Transport, Inner Membrane in Rhodopseudomonas palustris CGA009
Subsystem of KBase model GCF_000195775.1, a genome-scale metabolic model of Rhodopseudomonas palustris CGA009. It holds 29 reactions and 65 genes.
The model file names no subsystems; reactions are grouped by the subsystem or pathway that their identifiers have in BiGG, VMH, KEGG or MetaCyc, so a group may be only a fragment of its pathway.

1. Cob(1)alamin transport via ABC system, EC 3.6.3.33
   H2O [cytosol] + ATP [cytosol] + Cbl [extracellular space] -> ADP [cytosol] + Phosphate [cytosol] + H+ [cytosol] + Cbl [cytosol]
   Genes: TX73_RS03715 and TX73_RS03725 and TX73_RS11770 and TX73_RS11765 and TX73_RS03730 and TX73_RS02110 and TX73_RS10600

2. ATP phosphohydrolase (glycerol-3-phosphate-importing), EC 3.6.3.20, 7.6.2.j
   H2O [cytosol] + ATP [cytosol] + Glycerol-3-phosphate [extracellular space] -> ADP [cytosol] + Phosphate [cytosol] + H+ [cytosol] + Glycerol-3-phosphate [cytosol]
   Genes: (TX73_RS00660 and TX73_RS00285) or (TX73_RS00645 and TX73_RS24490 and TX73_RS00300) or (TX73_RS00290 and TX73_RS00650) or TX73_RS00295

3. Na+/glutamate symport
   L-Glutamate [extracellular space] + Na+ [extracellular space] <-> L-Glutamate [cytosol] + Na+ [cytosol]
   Genes: TX73_RS11540

4. nonpolar-amino-acid-transporting ATPase, EC 3.6.3.22
   H2O [cytosol] + ATP [cytosol] + L-Leucine [extracellular space] -> ADP [cytosol] + Phosphate [cytosol] + H+ [cytosol] + L-Leucine [cytosol]
   Genes: (TX73_RS19440 and TX73_RS09135 and TX73_RS20590 and TX73_RS06295) or TX73_RS20495 or (TX73_RS06285 and TX73_RS19430 and TX73_RS19000) or (TX73_RS19435 and TX73_RS06290 and TX73_RS05070) or (TX73_RS07975 and TX73_RS06280 and TX73_RS19425 and TX73_RS20615 and TX73_RS22445) or (TX73_RS19445 and TX73_RS07220 and TX73_RS08920)

5. nonpolar-amino-acid-transporting ATPase, EC 3.6.3.22
   H2O [cytosol] + ATP [cytosol] + L-Methionine [extracellular space] -> ADP [cytosol] + Phosphate [cytosol] + L-Methionine [cytosol] + H+ [cytosol]
   Genes: TX73_RS07300 and TX73_RS07285 and TX73_RS12040 and TX73_RS07290 and TX73_RS12030

6. succinate transport via proton symport (2 H)
   Succinate [extracellular space] + 2 H+ [extracellular space] <-> Succinate [cytosol] + 2 H+ [cytosol]
   Genes: TX73_RS12480

7. ethanesulfonate transport via ABC system
   H2O [cytosol] + ATP [cytosol] + ethanesulfonate [extracellular space] -> ADP [cytosol] + Phosphate [cytosol] + H+ [cytosol] + ethanesulfonate [cytosol]
   Genes: TX73_RS06955 and TX73_RS13330 and TX73_RS13315 and TX73_RS06960 and TX73_RS13375 and TX73_RS13380 and TX73_RS06950 and TX73_RS13305 and TX73_RS13320

8. ATP phosphohydrolase (taurine-importing), EC 3.6.3.36, 3.A.1.17.-
   H2O [cytosol] + ATP [cytosol] + Taurine [extracellular space] -> ADP [cytosol] + Phosphate [cytosol] + H+ [cytosol] + Taurine [cytosol]
   Genes: (TX73_RS06955 and TX73_RS13330 and TX73_RS13315 and TX73_RS06960 and TX73_RS13375 and TX73_RS13380 and TX73_RS06950 and TX73_RS13305 and TX73_RS13320) or (TX73_RS13420 and TX73_RS17255)

9. spermidine transport via ABC system, EC 3.6.3.31
   H2O [cytosol] + ATP [cytosol] + Spermidine [extracellular space] -> ADP [cytosol] + Phosphate [cytosol] + H+ [cytosol] + Spermidine [cytosol]
   Genes: TX73_RS21220 and TX73_RS23740 and TX73_RS21225 and TX73_RS21230

10. D-methionine transport via ABC system, EC 7.4.2.j
   H2O [cytosol] + ATP [cytosol] + D-Methionine [extracellular space] -> ADP [cytosol] + Phosphate [cytosol] + H+ [cytosol] + D-Methionine [cytosol]
   Genes: TX73_RS07300 and TX73_RS07285 and TX73_RS07290 and TX73_RS12040 and TX73_RS12030

11. putrescine transport via ABC system, EC 3.6.3.31
   H2O [cytosol] + ATP [cytosol] + Putrescine [extracellular space] -> ADP [cytosol] + Phosphate [cytosol] + H+ [cytosol] + Putrescine [cytosol]
   Genes: TX73_RS21230 and TX73_RS23740 and TX73_RS21225 and TX73_RS21220

12. ATP phosphohydrolase (disaccharide-importing), EC 3.6.3.18
   H2O [cytosol] + ATP [cytosol] + Amylotriose [extracellular space] -> ADP [cytosol] + Phosphate [cytosol] + H+ [cytosol] + Amylotriose [cytosol]
   Genes: TX73_RS17710 and TX73_RS17700 and TX73_RS17695 and TX73_RS07135

13. Fumarate transport via proton symport (2 H)
   2 H+ [extracellular space] + Fumarate [extracellular space] <-> 2 H+ [cytosol] + Fumarate [cytosol]
   Genes: TX73_RS12480

14. ATP phosphohydrolase (polar-amino-acid-importing), EC 3.6.3.21
   H2O [cytosol] + ATP [cytosol] + L-Aspartate [extracellular space] -> ADP [cytosol] + Phosphate [cytosol] + L-Aspartate [cytosol] + H+ [cytosol]
   Genes: TX73_RS13405

15. Aspartate transport via proton symport (2 H)
   L-Aspartate [extracellular space] + 2 H+ [extracellular space] <-> L-Aspartate [cytosol] + 2 H+ [cytosol]
   Genes: TX73_RS12480

16. Maltose-ABC transport, EC 3.6.3.18, 3.6.3.19, 3.A.1.1.-
   H2O [cytosol] + ATP [cytosol] + Maltose [extracellular space] -> ADP [cytosol] + Phosphate [cytosol] + H+ [cytosol] + Maltose [cytosol]
   Genes: (TX73_RS07135 and TX73_RS17710) or (TX73_RS17700 and TX73_RS17695)

17. ATP phosphohydrolase (polar-amino-acid-importing), EC 3.6.3.21
   H2O [cytosol] + ATP [cytosol] + L-Glutamate [extracellular space] -> ADP [cytosol] + Phosphate [cytosol] + L-Glutamate [cytosol] + H+ [cytosol]
   Genes: TX73_RS13405

18. Isethionate transport via ABC system
   H2O [cytosol] + ATP [cytosol] + Isethionate [extracellular space] -> ADP [cytosol] + Phosphate [cytosol] + H+ [cytosol] + Isethionate [cytosol]
   Genes: TX73_RS06955 and TX73_RS13330 and TX73_RS13315 and TX73_RS06960 and TX73_RS13375 and TX73_RS13380 and TX73_RS06950 and TX73_RS13305 and TX73_RS13320

19. butanesulfonate transport via ABC system
   H2O [cytosol] + ATP [cytosol] + butanesulfonate [extracellular space] -> ADP [cytosol] + Phosphate [cytosol] + H+ [cytosol] + butanesulfonate [cytosol]
   Genes: TX73_RS06955 and TX73_RS13330 and TX73_RS13315 and TX73_RS06960 and TX73_RS13375 and TX73_RS13380 and TX73_RS06950 and TX73_RS13305 and TX73_RS13320

20. Glycine betaine transport via ABC system, EC 3.A.1.12.-
   H2O [cytosol] + ATP [cytosol] + BET [extracellular space] -> ADP [cytosol] + Phosphate [cytosol] + H+ [cytosol] + BET [cytosol]
   Genes: TX73_RS10390

21. Malate transport via proton symport (2 H)
   2 H+ [extracellular space] + L-Malate [extracellular space] <-> 2 H+ [cytosol] + L-Malate [cytosol]
   Genes: TX73_RS12480

22. nonpolar-amino-acid-transporting ATPase, EC 3.6.3.22
   H2O [cytosol] + ATP [cytosol] + L-Proline [extracellular space] -> ADP [cytosol] + Phosphate [cytosol] + H+ [cytosol] + L-Proline [cytosol]
   Genes: TX73_RS10390

23. manganese transport in via proton symport, EC 2.A.55.-.-
   Mn2+ [extracellular space] + H+ [extracellular space] -> Mn2+ [cytosol] + H+ [cytosol]
   Genes: TX73_RS04180 and TX73_RS13820 and TX73_RS16790

24. sulfoacetate transport via ABC system
   H2O [cytosol] + ATP [cytosol] + Sulfoacetate [extracellular space] -> ADP [cytosol] + Phosphate [cytosol] + H+ [cytosol] + Sulfoacetate [cytosol]
   Genes: TX73_RS06955 and TX73_RS13330 and TX73_RS13315 and TX73_RS06960 and TX73_RS13375 and TX73_RS13380 and TX73_RS06950 and TX73_RS13305 and TX73_RS13320

25. maltohexaose transport via ABC system
   H2O [cytosol] + ATP [cytosol] + Maltohexaose [extracellular space] -> ADP [cytosol] + Phosphate [cytosol] + H+ [cytosol] + Maltohexaose [cytosol]
   Genes: TX73_RS17700 or TX73_RS17695 or (TX73_RS07135 and TX73_RS17710)

26. nonpolar-amino-acid-transporting ATPase, EC 3.6.3.22
   H2O [cytosol] + ATP [cytosol] + L-Isoleucine [extracellular space] -> ADP [cytosol] + Phosphate [cytosol] + H+ [cytosol] + L-Isoleucine [cytosol]
   Genes: (TX73_RS09135 and TX73_RS19440 and TX73_RS20590 and TX73_RS06295) or TX73_RS20495 or (TX73_RS06285 and TX73_RS19430 and TX73_RS19000) or (TX73_RS19435 and TX73_RS06290 and TX73_RS05070) or (TX73_RS07975 and TX73_RS06280 and TX73_RS19425 and TX73_RS20615 and TX73_RS22445)

27. methanesulfonate transport via ABC system
   H2O [cytosol] + ATP [cytosol] + methanesulfonate [extracellular space] -> ADP [cytosol] + Phosphate [cytosol] + H+ [cytosol] + methanesulfonate [cytosol]
   Genes: TX73_RS06955 and TX73_RS13330 and TX73_RS13315 and TX73_RS06960 and TX73_RS13375 and TX73_RS13380 and TX73_RS06950 and TX73_RS13305 and TX73_RS13320

28. nonpolar-amino-acid-transporting ATPase, EC 3.6.3.22
   H2O [cytosol] + ATP [cytosol] + L-Valine [extracellular space] -> ADP [cytosol] + Phosphate [cytosol] + H+ [cytosol] + L-Valine [cytosol]
   Genes: (TX73_RS09135 and TX73_RS19440 and TX73_RS20590 and TX73_RS06295) or TX73_RS20495 or (TX73_RS06285 and TX73_RS19430 and TX73_RS19000) or (TX73_RS19435 and TX73_RS06290 and TX73_RS05070) or (TX73_RS07975 and TX73_RS06280 and TX73_RS19425 and TX73_RS20615 and TX73_RS22445)

29. D-glucose transport via PEP:Pyr PTS
   D-Glucose [extracellular space] + Phosphoenolpyruvate [cytosol] -> Pyruvate [cytosol] + D-glucose-6-phosphate [cytosol]

Genes: TX73_RS03715, TX73_RS03725, TX73_RS11770, TX73_RS11765, TX73_RS03730, TX73_RS02110, TX73_RS10600, TX73_RS00660, TX73_RS00285, TX73_RS00645, TX73_RS24490, TX73_RS00300, TX73_RS00290, TX73_RS00650, TX73_RS00295, TX73_RS11540, TX73_RS19440, TX73_RS09135, TX73_RS20590, TX73_RS06295, TX73_RS20495, TX73_RS06285, TX73_RS19430, TX73_RS19000, TX73_RS19435, TX73_RS06290, TX73_RS05070, TX73_RS07975, TX73_RS06280, TX73_RS19425, TX73_RS20615, TX73_RS22445, TX73_RS19445, TX73_RS07220, TX73_RS08920, TX73_RS07300, TX73_RS07285, TX73_RS12040, TX73_RS07290, TX73_RS12030, TX73_RS12480, TX73_RS06955, TX73_RS13330, TX73_RS13315, TX73_RS06960, TX73_RS13375, TX73_RS13380, TX73_RS06950, TX73_RS13305, TX73_RS13320, TX73_RS13420, TX73_RS17255, TX73_RS21220, TX73_RS23740, TX73_RS21225, TX73_RS21230, TX73_RS17710, TX73_RS17700, TX73_RS17695, TX73_RS07135, TX73_RS13405, TX73_RS10390, TX73_RS04180, TX73_RS13820, TX73_RS16790